Pentose phosphate pathway in an organism or community that the file does not name
Subsystem of SRR9206015.asm1 (Gibbons-Lab/2021_microbiome_course_data), a genome-scale metabolic model of an organism or community that the file does not name. It holds 15 reactions and 20 genes.
The model file names no subsystems; reactions are grouped by the subsystem or pathway that their identifiers have in BiGG, VMH, KEGG or MetaCyc, so a group may be only a fragment of its pathway.

1. Glucose 6-phosphate dehydrogenase, EC 1.1.1.363, 1.1.1.49
   D-Glucose 6-phosphate + NADP+ ⇌ 6-phospho-D-glucono-1,5-lactone + H+ + NADPH  (cytosol)
   Genes: k141_3650_13

2. 6-phosphogluconolactonase, EC 3.1.1.31
   6-phospho-D-glucono-1,5-lactone + H2O → 6-Phospho-D-gluconate + H+  (cytosol)
   Genes: k141_306_102 or k141_3221_52 or k141_3650_13 or k141_3650_14 or k141_3878_2

3. 6-phosphogluconate dehydratase, EC 4.2.1.12
   6-Phospho-D-gluconate → 2-Dehydro-3-deoxy-D-gluconate 6-phosphate + H2O  (cytosol)
   Genes: k141_3540_17

4. 2-dehydro-3-deoxy-phosphogluconate aldolase, EC 4.1.2.14, 4.1.2.55
   2-Dehydro-3-deoxy-D-gluconate 6-phosphate → Glyceraldehyde 3-phosphate + Pyruvate  (cytosol)
   Genes: k141_1031_53

5. Transaldolase, EC 2.2.1.2
   Glyceraldehyde 3-phosphate + Sedoheptulose 7-phosphate ⇌ D-Erythrose 4-phosphate + D-Fructose 6-phosphate  (cytosol)
   Genes: k141_1067_2 or k141_2820_52

6. Sedoheptulose 1,7-bisphosphate D-glyceraldehyde-3-phosphate-lyase, EC 4.1.2.13
   Sedoheptulose 1,7-bisphosphate ⇌ Dihydroxyacetone phosphate + D-Erythrose 4-phosphate  (cytosol)
   Genes: k141_3597_11

7. Transketolase, EC 2.2.1.1
   D-Erythrose 4-phosphate + D-Xylulose 5-phosphate ⇌ D-Fructose 6-phosphate + Glyceraldehyde 3-phosphate  (cytosol)
   Genes: k141_382_52

8. Transketolase, EC 2.2.1.1
   Alpha-D-Ribose 5-phosphate + D-Xylulose 5-phosphate ⇌ Glyceraldehyde 3-phosphate + Sedoheptulose 7-phosphate  (cytosol)
   Genes: k141_382_52

9. Phosphofructokinase (s7p), EC 2.7.1.11
   ATP + Sedoheptulose 7-phosphate → ADP + H+ + Sedoheptulose 1,7-bisphosphate  (cytosol)
   Genes: k141_2135_81 or k141_2249_23 or k141_2639_1

10. Sedoheptulose-bisphosphatase, EC 3.1.3.11, 3.1.3.37
   H2O + Sedoheptulose 1,7-bisphosphate → Phosphate + Sedoheptulose 7-phosphate  (cytosol)
   Genes: k141_3650_5

11. Phosphogluconate dehydrogenase, EC 1.1.1.351, 1.1.1.44
   6-Phospho-D-gluconate + NADP+ → CO2 + NADPH + D-Ribulose 5-phosphate  (cytosol)
   Genes: k141_3650_12

12. Ribulose 5-phosphate 3-epimerase, EC 5.1.3.1
   D-Ribulose 5-phosphate ⇌ D-Xylulose 5-phosphate  (cytosol)
   Genes: k141_3055_40

13. Ribose-5-phosphate isomerase, EC 5.3.1.6
   Alpha-D-Ribose 5-phosphate ⇌ D-Ribulose 5-phosphate  (cytosol)
   Genes: k141_2639_34 or k141_382_51

14. Glucose 6 phosphate isomerase, EC 5.1.3.15, 5.3.1.9
   D-Glucose 6-phosphate ⇌ Beta D glucose 6 phosphate  (cytosol)
   Genes: k141_3540_75

15. Beta-D-Glucose-6-phosphate NADP+ 1-oxoreductase, EC 1.1.1.363, 1.1.1.49
   Beta D glucose 6 phosphate + NADP+ → 6-phospho-D-glucono-1,5-lactone + H+ + NADPH  (cytosol)
   Genes: k141_3650_13

Genes: k141_1031_53, k141_3540_17, k141_3597_11, k141_3650_13, k141_3540_75, k141_3650_12, k141_2135_81, k141_2249_23, k141_2639_1, k141_306_102, k141_3221_52, k141_3650_14, k141_3878_2, k141_3055_40, k141_2639_34, k141_382_51, k141_3650_5, k141_1067_2, k141_2820_52, k141_382_52